A KEGG organism pathway
Organism: Streptomyces sp. 71268 (Prokaryotes > Bacteria > Actinomycetota > Streptomyces)
The steps and any description are KEGG's general ones. This genome's genes are matched to them by orthology.
Only part of this genome's gene assignments is listed here.

Genes:
mraY (OYE22_26375): phospho-N-acetylmuramoyl-pentapeptide-transferase [K01000; EC 2.7.8.13]
alr (OYE22_12650): alanine racemase [K01775; EC 5.1.1.1]
OYE22_26370: UDP-N-acetylmuramoyl-tripeptide--D-alanyl-D-alanine ligase [K01929; EC 6.3.2.10]
murG (OYE22_26390): UDP-N-acetylglucosamine--N-acetylmuramyl-(pentapeptide) pyrophosphoryl-undecaprenol N-acetylglucosamine transferase [K02563; EC 2.4.1.227]
vanA (OYE22_15920): D-alanine---(R)-lactate ligase [K15739; EC 6.1.2.1]

This pathway is Vancomycin resistance - Streptomyces sp. 71268.
KEGG pathway strz01502
Class: Human Diseases > Drug resistance: antimicrobial
